Path2Models BMID000000142312: Nicotinate and nicotinamide metabolism
Organism: Chlamydia trachomatis L2b/CV204
4 reactions and 2 genes.
The model assigns no subsystems; reactions are grouped by the KEGG pathway of their KEGG reaction, so a group may be only a fragment of its pathway. Arrows are two-way because the pipeline did not curate directions.

1. Nicotinate D-ribonucleotide phosphohydrolase (MNXR3870_i), EC 3.1.3.5
   nicotinate beta-D-ribonucleotide + H2O ⇌ beta-D-ribosylnicotinate + phosphate  (intracellular)
   Genes: L2BCV204_00221

2. NADP+ 2'-phosphohydrolase (MNXR3767_i), EC 3.1.3.-
   H2O + NADP(+) ⇌ NAD(+) + phosphate  (intracellular)

3. NAD+ phosphohydrolase (MNXR3745_i), EC 3.6.1.22, 3.6.1.9, 6.5.1.2
   H2O + NAD(+) ⇌ 2 H(+) + AMP + beta-nicotinamide D-ribonucleotide  (intracellular)

4. Nicotinamide ribonucleotide phosphohydrolase (MNXR15016_i), EC 3.1.3.5
   H2O + beta-nicotinamide D-ribonucleotide ⇌ beta-nicotinamide D-riboside + phosphate  (intracellular)
   Genes: L2BCV204_00221 or MetaCyc_GJU4_229_MONOMER

Genes: L2BCV204_00221, MetaCyc_GJU4_229_MONOMER